mbry_add_from_modelseed (xinlia/BuildGEM): Exchange and demand reactions
Organism: Methylocystis bryophila
103 reactions.

Boundary reactions, extracellular space, both ways: Cytosine; L-Leucine; Isethionate; BET; Ala-Leu; L-Histidine; Succinate; L-Glutamate; CO2; L-Threonine; Folate; D-Glucose; Ala-His; L-Lactate; L-Alanine; Glycine; ethanesulfonate; ala-L-glu-L; L-Asparagine; L-Serine; Allantoin; S-Adenosyl-L-methionine; Vitamin B12; L-Tryptophan; Heme; PPi; NH3; Putrescine; L-Tyrosine; methanesulfonate; L-Proline; Na+; Vitamin B12r; Phosphate; D-Malate; Gly-Leu; O2; Cbl; Hg2+; Cu2+; Zn2+; Niacin; Co2+; fe3; Ni2+; Mn2+; hexanesulfonate; L-Methionine; Spermidine; H2O; Riboflavin; Gly-Met; gly-pro-L; Methanol; L-alanylglycine; GABA; Phosphonate; L-Isoleucine; Enterobactin; gly-asn-L; Pyridoxal; L-Phenylalanine; butanesulfonate; Mg; Pb; L-Valine; Fe-enterochlin; L-Cysteate; gly-asp-L; Uracil; H2S2O3; K+; MOPS; Nitrite; Molybdate; Ala-Ala; Gly-Phe; Sulfate; ala-L-Thr-L; gly-glu-L; L-Cysteine; Gly-Cys; H+; Taurine; Fumarate; Cl-; ala-L-asp-L; L-Aspartate; Calomide; Nitrate; Cys-Gly; BIOT; L-Glutamine; Thiamin; L-Lysine; Gly-Gln; PAN; Sulfoacetate; met-L-ala-L; Gly-Tyr; Ala-Gln; Cd2+; L-Arginine.